Streptomycin biosynthesis in an organism or community that the file does not name
Subsystem of 1496.5909.PATRIC.KEGGprot.bhi (csbl/cdifficile_diet_interactions), a genome-scale metabolic model of an organism or community that the file does not name. It holds 6 reactions and 17 genes.
The model file names no subsystems; reactions are grouped by the subsystem or pathway that their identifiers have in BiGG, VMH, KEGG or MetaCyc, so a group may be only a fragment of its pathway.
Identifiers like mfla:GO485_10425 are KEGG genes, often of other species, which seem to stand in for this genome's matching genes.

1. Hexokinase (rxn34232_c), EC 2.7.1.1, 2.7.1.2
   ATP + D-Glucose ⇌ D-glucose-6-phosphate + ADP + H+  (cytosol)
   Genes: mfla:GO485_10425 or masw:AM586_23275 or pnr:AT302_01195 or myl:C3E77_01360 or plw:D5F53_09795 or upv:EJN92_03410 or vil:CFK37_10350 or cdc:CD196_2305 or aqt:FN924_15425 or bce:BC0441

2. myo-Inositol:NAD+ 2-oxidoreductase (rxn00879_c), EC 1.1.1.18
   L-Inositol + NAD ⇌ 2-Inosose + NADH + H+  (cytosol)
   Genes: str:Sterm_4008 or phy:AJ81_08215

3. Dttp:Alpha-D-Glucose-1-Phosphate Thymidylyltransferase (rxn33715_c), EC 2.7.7.24
   Glucose-1-phosphate + TTP ⇌ PPi + dTDPglucose  (cytosol)
   Genes: cdc:CD196_0237

4. Dtdp-Glucose 4,6-Dehydratase (rxn33182_c), EC 4.2.1.46
   dTDPglucose → dTDP-4-oxo-6-deoxy-D-glucose + H2O  (cytosol)
   Genes: cdc:CD196_0239 or fus:HMPREF0409_01004

5. dTDP-4-dehydro-6-deoxy-D-glucose 3,5-epimerase (rxn02000_c), EC 5.1.3.13
   dTDP-4-oxo-6-deoxy-D-glucose ⇌ dTDP-4-oxo-L-rhamnose  (cytosol)
   Genes: cdc:CD196_0238

6. Dtdp-4-Dehydrorhamnose Reductase (rxn32259_c), EC 1.1.1.133
   dTDP-4-oxo-L-rhamnose + NADPH + H+ ⇌ dTDP-rhamnose + NADP  (cytosol)
   Genes: cdc:CD196_0236

Genes: cdc:CD196_0239, fus:HMPREF0409_01004, mfla:GO485_10425, masw:AM586_23275, pnr:AT302_01195, myl:C3E77_01360, plw:D5F53_09795, upv:EJN92_03410, vil:CFK37_10350, cdc:CD196_2305, aqt:FN924_15425, bce:BC0441, cdc:CD196_0236, str:Sterm_4008, phy:AJ81_08215, cdc:CD196_0238, cdc:CD196_0237